One subsystem of 149 (SBRG/bigg_models), a genome-scale metabolic model of an organism or community that the file does not name: 132 reactions and 49 genes.

reaction | equation | compartment | EC | gene rule | PMID
3-oxoacyl-[acyl-carrier-protein] reductase (n-C4:0) | H+ + Nicotinamide adenine dinucleotide phosphate - reduced + Acetoacetyl-ACP <-> (3R)-3-Hydroxyacyl-[acyl-carrier protein] + Nicotinamide adenine dinucleotide phosphate | cytosol | 1.1.1.100 | ECSP_1394 | -
3-hydroxyacyl-[acyl-carrier-protein] dehydratase (n-C4:0) | (3R)-3-Hydroxyacyl-[acyl-carrier protein] -> H2O + But-2-enoyl-[acyl-carrier protein] | cytosol | 4.2.1.58 | ECSP_1060 or ECSP_0179 | -
Enoyl-[acyl-carrier-protein] reductase (NADH) (n-C4:0) | Nicotinamide adenine dinucleotide - reduced + But-2-enoyl-[acyl-carrier protein] + H+ -> Butyryl-ACP (n-C4:0ACP) + Nicotinamide adenine dinucleotide | cytosol | 2.3.1.- | ECSP_1809 | -
3-oxoacyl-[acyl-carrier-protein] synthase (n-C6:0) | Malonyl-[acyl-carrier protein] + H+ + Butyryl-ACP (n-C4:0ACP) -> CO2 + 3-Oxohexanoyl-[acyl-carrier protein] + acyl carrier protein | cytosol | 2.3.1.86 | ECSP_1396 or ECSP_3198 | -
3-oxoacyl-[acyl-carrier-protein] reductase (n-C6:0) | H+ + 3-Oxohexanoyl-[acyl-carrier protein] + Nicotinamide adenine dinucleotide phosphate - reduced <-> Nicotinamide adenine dinucleotide phosphate + (R)-3-Hydroxyhexanoyl-[acyl-carrier protein] | cytosol | 1.1.1.100, 2.3.1.-, 2.3.1.85 | ECSP_1394 | -
3-hydroxyacyl-[acyl-carrier-protein] dehydratase (n-C6:0) | (R)-3-Hydroxyhexanoyl-[acyl-carrier protein] -> H2O + trans-Hex-2-enoyl-[acyl-carrier protein] | cytosol | 2.3.1.-, 2.3.1.85, 2.3.1.86 | ECSP_1060 or ECSP_0179 | -
Enoyl-[acyl-carrier-protein] reductase (NADH) (n-C6:0) | Nicotinamide adenine dinucleotide - reduced + H+ + trans-Hex-2-enoyl-[acyl-carrier protein] -> Hexanoyl-ACP (n-C6:0ACP) + Nicotinamide adenine dinucleotide | cytosol | 2.3.1.- | ECSP_1809 | -
3-oxoacyl-[acyl-carrier-protein] synthase (n-C8:0) | Malonyl-[acyl-carrier protein] + Hexanoyl-ACP (n-C6:0ACP) + H+ -> CO2 + 3-Oxooctanoyl-[acyl-carrier protein] + acyl carrier protein | cytosol | 2.3.1.86 | ECSP_3198 or ECSP_1396 | -
3-oxoacyl-[acyl-carrier-protein] reductase (n-C8:0) | H+ + Nicotinamide adenine dinucleotide phosphate - reduced + 3-Oxooctanoyl-[acyl-carrier protein] <-> (R)-3-Hydroxyoctanoyl-[acyl-carrier protein] + Nicotinamide adenine dinucleotide phosphate | cytosol | 1.1.1.100, 2.3.1.-, 2.3.1.85 | ECSP_1394 | -
3-hydroxyacyl-[acyl-carrier-protein] dehydratase (n-C8:0) | (R)-3-Hydroxyoctanoyl-[acyl-carrier protein] -> H2O + trans-Oct-2-enoyl-[acyl-carrier protein] | cytosol | 2.3.1.-, 2.3.1.85, 2.3.1.86 | ECSP_1060 or ECSP_0179 | -
Enoyl-[acyl-carrier-protein] reductase (NADH) (n-C8:0) | Nicotinamide adenine dinucleotide - reduced + trans-Oct-2-enoyl-[acyl-carrier protein] + H+ -> Octanoyl-ACP (n-C8:0ACP) + Nicotinamide adenine dinucleotide | cytosol | 2.3.1.- | ECSP_1809 | -
3-oxoacyl-[acyl-carrier-protein] synthase (n-C10:0) | Malonyl-[acyl-carrier protein] + H+ + Octanoyl-ACP (n-C8:0ACP) -> 3-Oxodecanoyl-[acyl-carrier protein] + CO2 + acyl carrier protein | cytosol | 2.3.1.86 | ECSP_3198 or ECSP_1396 | -
3-oxoacyl-[acyl-carrier-protein] reductase (n-C10:0) | H+ + 3-Oxodecanoyl-[acyl-carrier protein] + Nicotinamide adenine dinucleotide phosphate - reduced <-> (R)-3-Hydroxydecanoyl-[acyl-carrier protein] + Nicotinamide adenine dinucleotide phosphate | cytosol | 1.1.1.100, 2.3.1.-, 2.3.1.85 | ECSP_1394 | -
3-hydroxyacyl-[acyl-carrier-protein] dehydratase (n-C10:0) | (R)-3-Hydroxydecanoyl-[acyl-carrier protein] -> H2O + trans-Dec-2-enoyl-[acyl-carrier protein] | cytosol | 2.3.1.-, 2.3.1.85, 2.3.1.86 | ECSP_1060 or ECSP_0179 | -
Enoyl-[acyl-carrier-protein] reductase (NADH) (n-C10:0) | Nicotinamide adenine dinucleotide - reduced + trans-Dec-2-enoyl-[acyl-carrier protein] + H+ -> Decanoyl-ACP (n-C10:0ACP) + Nicotinamide adenine dinucleotide | cytosol | 2.3.1.- | ECSP_1809 | -
3-oxoacyl-[acyl-carrier-protein] synthase (n-C12:0) | Malonyl-[acyl-carrier protein] + H+ + Decanoyl-ACP (n-C10:0ACP) -> CO2 + acyl carrier protein + 3-Oxododecanoyl-[acyl-carrier protein] | cytosol | 2.3.1.86 | ECSP_1396 or ECSP_3198 | -
3-oxoacyl-[acyl-carrier-protein] reductase (n-C12:0) | 3-Oxododecanoyl-[acyl-carrier protein] + Nicotinamide adenine dinucleotide phosphate - reduced + H+ <-> Nicotinamide adenine dinucleotide phosphate + (R)-3-Hydroxydodecanoyl-[acyl-carrier protein] | cytosol | 1.1.1.100, 2.3.1.-, 2.3.1.85 | ECSP_1394 | -
3-hydroxyacyl-[acyl-carrier-protein] dehydratase (n-C12:0) | (R)-3-Hydroxydodecanoyl-[acyl-carrier protein] -> H2O + trans-Dodec-2-enoyl-[acyl-carrier protein] | cytosol | 2.3.1.-, 2.3.1.85, 2.3.1.86 | ECSP_0179 or ECSP_1060 | -
Enoyl-[acyl-carrier-protein] reductase (NADH) (n-C12:0) | Nicotinamide adenine dinucleotide - reduced + H+ + trans-Dodec-2-enoyl-[acyl-carrier protein] -> Dodecanoyl-ACP (n-C12:0ACP) + Nicotinamide adenine dinucleotide | cytosol | 2.3.1.- | ECSP_1809 | -
3-oxoacyl-[acyl-carrier-protein] synthase (n-C14:0) | Malonyl-[acyl-carrier protein] + H+ + Dodecanoyl-ACP (n-C12:0ACP) -> CO2 + acyl carrier protein + 3-Oxotetradecanoyl-[acyl-carrier protein] | cytosol | 2.3.1.86 | ECSP_3198 or ECSP_1396 | -
3-oxoacyl-[acyl-carrier-protein] reductase (n-C14:0) | H+ + Nicotinamide adenine dinucleotide phosphate - reduced + 3-Oxotetradecanoyl-[acyl-carrier protein] <-> (R)-3-Hydroxytetradecanoyl-[acyl-carrier protein] + Nicotinamide adenine dinucleotide phosphate | cytosol | 1.1.1.100, 2.3.1.-, 2.3.1.85 | ECSP_1394 | -
3-hydroxyacyl-[acyl-carrier-protein] dehydratase (n-C14:0) | (R)-3-Hydroxytetradecanoyl-[acyl-carrier protein] -> H2O + trans-Tetradec-2-enoyl-[acyl-carrier protein] | cytosol | 2.3.1.-, 2.3.1.85, 2.3.1.86 | ECSP_1060 or ECSP_0179 | -
Enoyl-[acyl-carrier-protein] reductase (NADH) (n-C14:0) | trans-Tetradec-2-enoyl-[acyl-carrier protein] + Nicotinamide adenine dinucleotide - reduced + H+ -> Myristoyl-ACP (n-C14:0ACP) + Nicotinamide adenine dinucleotide | cytosol | 2.3.1.- | ECSP_1809 | -
3-oxoacyl-[acyl-carrier-protein] synthase (n-C16:0) | H+ + Malonyl-[acyl-carrier protein] + Myristoyl-ACP (n-C14:0ACP) -> 3-Oxohexadecanoyl-[acyl-carrier protein] + CO2 + acyl carrier protein | cytosol | 2.3.1.86 | ECSP_3198 or ECSP_1396 | -
3-oxoacyl-[acyl-carrier-protein] reductase (n-C16:0) | 3-Oxohexadecanoyl-[acyl-carrier protein] + H+ + Nicotinamide adenine dinucleotide phosphate - reduced <-> Nicotinamide adenine dinucleotide phosphate + R-3-hydroxypalmitoyl-[acyl-carrier protein] | cytosol | 1.1.1.100, 2.3.1.-, 2.3.1.85 | ECSP_1394 | -
3-hydroxyacyl-[acyl-carrier-protein] dehydratase (n-C16:0) | R-3-hydroxypalmitoyl-[acyl-carrier protein] -> H2O + trans-Hexadec-2-enoyl-[acyl-carrier protein] | cytosol | 2.3.1.-, 2.3.1.85, 2.3.1.86 | ECSP_1060 or ECSP_0179 | -
Enoyl-[acyl-carrier-protein] reductase (NADH) (n-C16:0) | Nicotinamide adenine dinucleotide - reduced + H+ + trans-Hexadec-2-enoyl-[acyl-carrier protein] -> Palmitoyl-ACP (n-C16:0ACP) + Nicotinamide adenine dinucleotide | cytosol | 1.3.1.9 | ECSP_1809 | -
3-oxoacyl-[acyl-carrier-protein] synthase (n-C18:0) | Palmitoyl-ACP (n-C16:0ACP) + Malonyl-[acyl-carrier protein] + H+ -> CO2 + acyl carrier protein + 3-Oxooctadecanoyl-[acyl-carrier protein] | cytosol | 2.3.1.41 | ECSP_1396 or ECSP_3198 | -
3-oxoacyl-[acyl-carrier-protein] reductase (n-C18:0) | H+ + Nicotinamide adenine dinucleotide phosphate - reduced + 3-Oxooctadecanoyl-[acyl-carrier protein] <-> (R)-3-Hydroxyoctadecanoyl-[acyl-carrier protein] + Nicotinamide adenine dinucleotide phosphate | cytosol | 1.1.1.100 | ECSP_1394 | -
3-hydroxyacyl-[acyl-carrier-protein] dehydratase (n-C18:0) | (R)-3-Hydroxyoctadecanoyl-[acyl-carrier protein] -> H2O + trans-octadec-2-enoyl-[acyl-carrier protein] | cytosol | 2.3.1.-, 4.2.1.-, 4.2.1.61 | ECSP_1060 or ECSP_0179 | -
Enoyl-[acyl-carrier-protein] reductase (NADH) (n-C18:0) | Nicotinamide adenine dinucleotide - reduced + trans-octadec-2-enoyl-[acyl-carrier protein] + H+ -> Octadecanoyl-ACP (n-C18:0ACP) + Nicotinamide adenine dinucleotide | cytosol | 1.3.1.9 | ECSP_1809 | -
Enoyl-[acyl-carrier-protein] reductase (NADPH) (n-C18:0) | H+ + Nicotinamide adenine dinucleotide phosphate - reduced + trans-octadec-2-enoyl-[acyl-carrier protein] -> Octadecanoyl-ACP (n-C18:0ACP) + Nicotinamide adenine dinucleotide phosphate | cytosol | 1.3.1.10 | ECSP_1809 | -
Acyl-[acyl-carrier-protein] synthetase (n-C14:0) | acyl carrier protein + ATP + tetradecanoate (n-C14:0) -> Diphosphate + Myristoyl-ACP (n-C14:0ACP) + AMP | cytosol | 6.2.1.20 | ECSP_3789 and ECSP_1395 | -
Fatty-acyl-ACP hydrolase | H2O + Myristoyl-ACP (n-C14:0ACP) -> acyl carrier protein + tetradecanoate (n-C14:0) + H+ | cytosol | 3.1.2.14 | ECSP_0469 | -
Acyl-[acyl-carrier-protein] synthetase  (n-C14:1) | tetradecenoate (n-C14:1) + ATP + acyl carrier protein -> cis-tetradec-7-enoyl-[acyl-carrier protein] (n-C14:1) + AMP + Diphosphate | cytosol | 6.2.1.20 | ECSP_3789 and ECSP_1395 | -
3-oxoacyl-[acyl-carrier-protein] synthase (n-C16:1) | Malonyl-[acyl-carrier protein] + cis-tetradec-7-enoyl-[acyl-carrier protein] (n-C14:1) + H+ -> 3-oxo-cis-palm-9-eoyl-[acyl-carrier protein] + CO2 + acyl carrier protein | cytosol | 2.3.1.41 | ECSP_3198 | -
3-oxoacyl-[acyl-carrier-protein] reductase (n-C16:1) | H+ + Nicotinamide adenine dinucleotide phosphate - reduced + 3-oxo-cis-palm-9-eoyl-[acyl-carrier protein] -> Nicotinamide adenine dinucleotide phosphate + (R)-3-hydroxy-cis-palm-9-eoyl-[acyl-carrier protein] | cytosol | 1.1.1.100 | ECSP_1394 | -
3-hydroxyacyl-[acyl-carrier-protein] dehydratase (n-C16:1) | (R)-3-hydroxy-cis-palm-9-eoyl-[acyl-carrier protein] -> H2O + trans-3-cis-9-palmitoleoyl-[acyl-carrier protein] | cytosol | 4.2.1.61 | ECSP_0179 or ECSP_1060 | -
Enoyl-[acyl-carrier-protein] reductase (NADH) (n-C16:1) | H+ + trans-3-cis-9-palmitoleoyl-[acyl-carrier protein] + Nicotinamide adenine dinucleotide - reduced -> Nicotinamide adenine dinucleotide + cis-hexadec-9-enoyl-[acyl-carrier protein] (n-C16:1) | cytosol | 1.3.1.9 | ECSP_1809 | -
3-oxoacyl-[acyl-carrier-protein] synthase (n-C18:1) | Malonyl-[acyl-carrier protein] + H+ + cis-hexadec-9-enoyl-[acyl-carrier protein] (n-C16:1) -> CO2 + acyl carrier protein + 3-oxo-cis-vacc-11-enoyl-[acyl-carrier protein] | cytosol | 2.3.1.179 | ECSP_1396 | -
3-oxoacyl-[acyl-carrier-protein] reductase (n-C18:1) | 3-oxo-cis-vacc-11-enoyl-[acyl-carrier protein] + Nicotinamide adenine dinucleotide phosphate - reduced + H+ -> (R)-3-hydroxy-cis-vacc-11-enoyl-[acyl-carrier protein] + Nicotinamide adenine dinucleotide phosphate | cytosol | 1.1.1.100 | ECSP_1394 | -
3-hydroxyacyl-[acyl-carrier-protein] dehydratase (n-C18:1) | (R)-3-hydroxy-cis-vacc-11-enoyl-[acyl-carrier protein] -> H2O + trans-3-cis-11-vacceoyl-[acyl-carrier protein] | cytosol | 4.2.1.61 | ECSP_1060 or ECSP_0179 | -
Enoyl-[acyl-carrier-protein] reductase (NADH) (n-C18:1) | trans-3-cis-11-vacceoyl-[acyl-carrier protein] + H+ + Nicotinamide adenine dinucleotide - reduced -> cis-octadec-11-enoyl-[acyl-carrier protein] (n-C18:1) + Nicotinamide adenine dinucleotide | cytosol | 1.3.1.9 | ECSP_1809 | -
Enoyl-[acyl-carrier-protein] reductase (NADPH) (n-C18:1) | trans-3-cis-11-vacceoyl-[acyl-carrier protein] + Nicotinamide adenine dinucleotide phosphate - reduced + H+ -> cis-octadec-11-enoyl-[acyl-carrier protein] (n-C18:1) + Nicotinamide adenine dinucleotide phosphate | cytosol | 1.3.1.10 | ECSP_1809 | -
Acyl-[acyl-carrier-protein] synthetase  (n-C16:0) | Hexadecanoate (n-C16:0) + ATP + acyl carrier protein -> Palmitoyl-ACP (n-C16:0ACP) + Diphosphate + AMP | cytosol | 6.2.1.20 | ECSP_3789 and ECSP_1395 | -
Fatty-acyl-ACP hydrolase | Palmitoyl-ACP (n-C16:0ACP) + H2O -> Hexadecanoate (n-C16:0) + acyl carrier protein + H+ | cytosol | 3.1.2.14 | ECSP_0469 | -
Acyl-[acyl-carrier-protein] synthetase  (n-C16:1) | Hexadecenoate (n-C16:1) + ATP + acyl carrier protein -> AMP + cis-hexadec-9-enoyl-[acyl-carrier protein] (n-C16:1) + Diphosphate | cytosol | - | ECSP_3789 and ECSP_1395 | -
Fatty-acyl-ACP hydrolase | H2O + cis-hexadec-9-enoyl-[acyl-carrier protein] (n-C16:1) -> Hexadecenoate (n-C16:1) + acyl carrier protein + H+ | cytosol | 3.1.2.14 | ECSP_0469 | -
Acyl-[acyl-carrier-protein] synthetase  (n-C18:1) | ATP + octadecenoate (n-C18:1) + acyl carrier protein -> Diphosphate + AMP + cis-octadec-11-enoyl-[acyl-carrier protein] (n-C18:1) | cytosol | - | ECSP_3789 and ECSP_1395 | -
Acyl-[acyl-carrier-protein] synthetase  (n-C18:0) | octadecanoate (n-C18:0) + acyl carrier protein + ATP -> Diphosphate + Octadecanoyl-ACP (n-C18:0ACP) + AMP | cytosol | 6.2.1.20 | ECSP_3789 and ECSP_1395 | -
Acyl-[acyl-carrier-protein] synthetase  (n-C12:0) | acyl carrier protein + ATP + Dodecanoate (n-C12:0) -> Diphosphate + Dodecanoyl-ACP (n-C12:0ACP) + AMP | cytosol | 6.2.1. | ECSP_3789 and ECSP_1395 | -
Fatty-acyl-ACP hydrolase | Dodecanoyl-ACP (n-C12:0ACP) + H2O -> H+ + Dodecanoate (n-C12:0) + acyl carrier protein | cytosol | 3.1.2.21 | ECSP_0469 | -
Acyl-[acyl-carrier-protein] synthetase  (n-C10:0) | ATP + acyl carrier protein + Decanoate (n-C10:0) -> Decanoyl-ACP (n-C10:0ACP) + AMP + Diphosphate | cytosol | 6.2.1.20 | ECSP_3789 and ECSP_1395 | -
Fatty-acyl-ACP hydrolase | H2O + Decanoyl-ACP (n-C10:0ACP) -> Decanoate (n-C10:0) + acyl carrier protein + H+ | cytosol | 3.1.2.21 | ECSP_0469 | -
Acyl-[acyl-carrier-protein] synthetase  (n-C8:0) | octanoate (n-C8:0) + ATP + acyl carrier protein -> Diphosphate + AMP + Octanoyl-ACP (n-C8:0ACP) | cytosol | 6.2.1. | ECSP_3789 and ECSP_1395 | -
Fatty-acyl-ACP hydrolase | H2O + Octanoyl-ACP (n-C8:0ACP) -> octanoate (n-C8:0) + acyl carrier protein + H+ | cytosol | 3.1.2.21 | ECSP_0469 | -
Enoyl-[acyl-carrier-protein] reductase (NADPH) (n-C16:1) | H+ + Nicotinamide adenine dinucleotide phosphate - reduced + trans-3-cis-9-palmitoleoyl-[acyl-carrier protein] -> cis-hexadec-9-enoyl-[acyl-carrier protein] (n-C16:1) + Nicotinamide adenine dinucleotide phosphate | cytosol | 1.3.1.10 | ECSP_1809 | -
Fatty-acyl-ACP hydrolase | H2O + cis-tetradec-7-enoyl-[acyl-carrier protein] (n-C14:1) -> H+ + tetradecenoate (n-C14:1) + acyl carrier protein | cytosol | 3.1.2.14 | ECSP_0469 | -
Enoyl-[acyl-carrier-protein] reductase (NADPH) (n-C16:0) | H+ + Nicotinamide adenine dinucleotide phosphate - reduced + trans-Hexadec-2-enoyl-[acyl-carrier protein] -> Palmitoyl-ACP (n-C16:0ACP) + Nicotinamide adenine dinucleotide phosphate | cytosol | 1.3.1.10 | ECSP_1809 | -
Enoyl-[acyl-carrier-protein] reductase (NADPH) (n-C14:0) | Nicotinamide adenine dinucleotide phosphate - reduced + trans-Tetradec-2-enoyl-[acyl-carrier protein] + H+ -> Myristoyl-ACP (n-C14:0ACP) + Nicotinamide adenine dinucleotide phosphate | cytosol | 2.3.1.86 | ECSP_1809 | -
Enoyl-[acyl-carrier-protein] reductase (NADPH) (n-C12:0) | H+ + Nicotinamide adenine dinucleotide phosphate - reduced + trans-Dodec-2-enoyl-[acyl-carrier protein] -> Dodecanoyl-ACP (n-C12:0ACP) + Nicotinamide adenine dinucleotide phosphate | cytosol | 2.3.1.86 | ECSP_1809 | -
Enoyl-[acyl-carrier-protein] reductase (NADPH) (n-C10:0) | H+ + Nicotinamide adenine dinucleotide phosphate - reduced + trans-Dec-2-enoyl-[acyl-carrier protein] -> Nicotinamide adenine dinucleotide phosphate + Decanoyl-ACP (n-C10:0ACP) | cytosol | 2.3.1.86 | ECSP_1809 | -
Trans-2-decenoyl-ACP isomerase | trans-Dec-2-enoyl-[acyl-carrier protein] <-> cis-dec-3-enoyl-[acyl-carrier protein] (n-C10:1) | cytosol | - | ECSP_1060 | -
3-oxoacyl-[acyl-carrier-protein] synthase (n-C12:1) | cis-dec-3-enoyl-[acyl-carrier protein] (n-C10:1) + H+ + Malonyl-[acyl-carrier protein] -> CO2 + 3-oxo-cis-dodec-5-enoyl-[acyl-carrier protein] + acyl carrier protein | cytosol | 2.3.1.41 | ECSP_3198 | -
3-oxoacyl-[acyl-carrier-protein] reductase (n-C12:1) | H+ + Nicotinamide adenine dinucleotide phosphate - reduced + 3-oxo-cis-dodec-5-enoyl-[acyl-carrier protein] -> (R)-3-hydroxy-cis-dodec-5-enoyl-[acyl-carrier protein] + Nicotinamide adenine dinucleotide phosphate | cytosol | 1.1.1.100 | ECSP_1394 | -
3-hydroxyacyl-[acyl-carrier-protein] dehydratase (n-C12:1) | (R)-3-hydroxy-cis-dodec-5-enoyl-[acyl-carrier protein] -> trans-3-cis-5-dodecenoyl-[acyl-carrier protein] + H2O | cytosol | 4.2.1.61 | ECSP_0179 or ECSP_1060 | -
Enoyl-[acyl-carrier-protein] reductase (NADH) (n-C12:1) | Nicotinamide adenine dinucleotide - reduced + trans-3-cis-5-dodecenoyl-[acyl-carrier protein] + H+ -> cis-dodec-5-enoyl-[acyl-carrier protein] (n-C12:1) + Nicotinamide adenine dinucleotide | cytosol | 1.3.1.9 | ECSP_1809 | -
3-oxoacyl-[acyl-carrier-protein] synthase (n-C14:1) | Malonyl-[acyl-carrier protein] + cis-dodec-5-enoyl-[acyl-carrier protein] (n-C12:1) + H+ -> CO2 + 3-oxo-cis-myristol-7-eoyl-[acyl-carrier protein] + acyl carrier protein | cytosol | 2.3.1.41 | ECSP_3198 | -
3-oxoacyl-[acyl-carrier-protein] reductase (n-C14:1) | Nicotinamide adenine dinucleotide phosphate - reduced + H+ + 3-oxo-cis-myristol-7-eoyl-[acyl-carrier protein] -> (R)-3-hydroxy-cis-myristol-7-eoyl-[acyl-carrier protein] + Nicotinamide adenine dinucleotide phosphate | cytosol | 1.1.1.100 | ECSP_1394 | -
3-hydroxyacyl-[acyl-carrier-protein] dehydratase (n-C14:1) | (R)-3-hydroxy-cis-myristol-7-eoyl-[acyl-carrier protein] -> H2O + trans-3-cis-7-myristoleoyl-[acyl-carrier protein] | cytosol | 4.2.1.61 | ECSP_1060 or ECSP_0179 | -
Enoyl-[acyl-carrier-protein] reductase (NADH) (n-C14:1) | trans-3-cis-7-myristoleoyl-[acyl-carrier protein] + H+ + Nicotinamide adenine dinucleotide - reduced -> cis-tetradec-7-enoyl-[acyl-carrier protein] (n-C14:1) + Nicotinamide adenine dinucleotide | cytosol | 1.3.1.9 | ECSP_1809 | -
Enoyl-[acyl-carrier-protein] reductase (NADPH) (n-C14:1) | Nicotinamide adenine dinucleotide phosphate - reduced + trans-3-cis-7-myristoleoyl-[acyl-carrier protein] + H+ -> cis-tetradec-7-enoyl-[acyl-carrier protein] (n-C14:1) + Nicotinamide adenine dinucleotide phosphate | cytosol | 1.3.1.10 | ECSP_1809 | -
Enoyl-[acyl-carrier-protein] reductase (NADPH) (n-C12:1) | H+ + trans-3-cis-5-dodecenoyl-[acyl-carrier protein] + Nicotinamide adenine dinucleotide phosphate - reduced -> Nicotinamide adenine dinucleotide phosphate + cis-dodec-5-enoyl-[acyl-carrier protein] (n-C12:1) | cytosol | 1.3.1.10 | ECSP_1809 | -
Enoyl-[acyl-carrier-protein] reductase (NADPH) (n-C8:0) | H+ + Nicotinamide adenine dinucleotide phosphate - reduced + trans-Oct-2-enoyl-[acyl-carrier protein] -> Octanoyl-ACP (n-C8:0ACP) + Nicotinamide adenine dinucleotide phosphate | cytosol | 2.3.1.86 | ECSP_1809 | -
Enoyl-[acyl-carrier-protein] reductase (NADPH) (n-C6:0) | Nicotinamide adenine dinucleotide phosphate - reduced + trans-Hex-2-enoyl-[acyl-carrier protein] + H+ -> Hexanoyl-ACP (n-C6:0ACP) + Nicotinamide adenine dinucleotide phosphate | cytosol | 2.3.1.86 | ECSP_1809 | -
Enoyl-[acyl-carrier-protein] reductase (NADPH) (n-C4:0) | H+ + Nicotinamide adenine dinucleotide phosphate - reduced + But-2-enoyl-[acyl-carrier protein] -> Nicotinamide adenine dinucleotide phosphate + Butyryl-ACP (n-C4:0ACP) | cytosol | 2.3.1.86 | ECSP_1809 | -
D-alanine-D-alanine ligase (reversible) | ATP + 2 D-Alanine <-> D-Alanyl-D-alanine + Phosphate + ADP + H+ | cytosol | 6.3.2.4 | ECSP_0441 or ECSP_0095 | -
UDP-N-acetylmuramoyl-L-alanyl-D-glutamyl-meso-2,6-diaminopimeloyl-D-alanyl-D-alanine synthetase | ATP + UDP-N-acetylmuramoyl-L-alanyl-D-gamma-glutamyl-meso-2,6-diaminopimelate + D-Alanyl-D-alanine -> H+ + ADP + UDP-N-acetylmuramoyl-L-alanyl-D-glutamyl-meso-2,6-diaminopimeloyl-D-alanyl-D-alanine + Phosphate | cytosol | 6.3.2.10 | ECSP_0089 | -
Phospho-N-acetylmuramoyl-pentapeptide-transferase (meso-2,6-diaminopimelate) | UDP-N-acetylmuramoyl-L-alanyl-D-glutamyl-meso-2,6-diaminopimeloyl-D-alanyl-D-alanine + Undecaprenyl phosphate -> Undecaprenyl-diphospho-N-acetylmuramoyl-L-alanyl-D-glutamyl-meso-2,6-diaminopimeloyl-D-alanyl-D-alanine + UMP | cytosol | 2.7.8.13 | ECSP_0090 | -
UDP-N-acetylglucosamine-N-acetylmuramyl-(pentapeptide)pyrophosphoryl-undecaprenol N-acetylglucosamine transferase | UDP-N-acetyl-D-glucosamine + Undecaprenyl-diphospho-N-acetylmuramoyl-L-alanyl-D-glutamyl-meso-2,6-diaminopimeloyl-D-alanyl-D-alanine -> UDP + Undecaprenyl-diphospho-N-acetylmuramoyl-(N-acetylglucosamine)-L-ala-D-glu-meso-2,6-diaminopimeloyl-D-ala-D-ala + H+ | cytosol | 2.4.1.227 | ECSP_0093 | -
Ethanolamine ammonia-lyase | Ethanolamine -> Acetaldehyde + Ammonium | cytosol | 4.3.1.7 | ECSP_3387 and ECSP_3388 | -
Fatty-acid-CoA ligase (decanoate transport via vectoral Co-A coupling) | H+ [periplasm] + Decanoate (n-C10:0) [periplasm] + Coenzyme A [cytosol] + ATP [cytosol] -> H+ [cytosol] + AMP [cytosol] + Decanoyl-CoA (n-C10:0CoA) [cytosol] + Diphosphate [cytosol] | several | - | ECSP_2377 or ECSP_2268 | -
Fatty-acid-CoA thioesterase (decanoate) | H2O + Decanoyl-CoA (n-C10:0CoA) -> H+ + Decanoate (n-C10:0) + Coenzyme A | cytosol | 3.1.2.2 | ECSP_0520 | -
Fatty-acid-CoA ligase (dodecanoate transport via vectoral Co-A coupling) | ATP [cytosol] + H+ [periplasm] + Dodecanoate (n-C12:0) [periplasm] + Coenzyme A [cytosol] -> H+ [cytosol] + Dodecanoyl-CoA (n-C12:0CoA) [cytosol] + AMP [cytosol] + Diphosphate [cytosol] | several | - | ECSP_2268 or ECSP_2377 | -
Fatty-acid-CoA thioesterase (dodecanoate) | H2O + Dodecanoyl-CoA (n-C12:0CoA) -> Dodecanoate (n-C12:0) + Coenzyme A + H+ | cytosol | 3.1.2.2 | ECSP_0520 | -
Fatty-acid-CoA ligase (tetradecanoate transport via vectoral Co-A coupling) | Coenzyme A [cytosol] + H+ [periplasm] + ATP [cytosol] + tetradecanoate (n-C14:0) [periplasm] -> Diphosphate [cytosol] + AMP [cytosol] + Tetradecanoyl-CoA (n-C14:0CoA) [cytosol] + H+ [cytosol] | several | - | ECSP_2268 or ECSP_2377 | -
Fatty-acid-CoA thioesterase (tetradecanoate) | H2O + Tetradecanoyl-CoA (n-C14:0CoA) -> tetradecanoate (n-C14:0) + Coenzyme A + H+ | cytosol | 3.1.2.2 | ECSP_0520 | -
Fatty-acid-CoA ligase (tetradecenoate transport via vectoral Co-A coupling) | H+ [periplasm] + ATP [cytosol] + Coenzyme A [cytosol] + tetradecenoate (n-C14:1) [periplasm] -> H+ [cytosol] + AMP [cytosol] + Tetradecenoyl-CoA (n-C14:1CoA) [cytosol] + Diphosphate [cytosol] | several | - | ECSP_2268 or ECSP_2377 | -
Fatty-acid-CoA thioesterase (tetradecenoate) | H2O + Tetradecenoyl-CoA (n-C14:1CoA) -> tetradecenoate (n-C14:1) + Coenzyme A + H+ | cytosol | - | ECSP_0520 | -
Fatty-acid-CoA ligase (hexadecanoate transport via vectoral Co-A coupling) | H+ [periplasm] + ATP [cytosol] + Hexadecanoate (n-C16:0) [periplasm] + Coenzyme A [cytosol] -> H+ [cytosol] + Diphosphate [cytosol] + AMP [cytosol] + Palmitoyl-CoA (n-C16:0CoA) [cytosol] | several | - | ECSP_2268 or ECSP_2377 | -
Fatty-acid-CoA thioesterase (hexadecanoate) | H2O + Palmitoyl-CoA (n-C16:0CoA) -> Hexadecanoate (n-C16:0) + Coenzyme A + H+ | cytosol | 3.1.2.2, 3.1.2.22 | ECSP_0520 | -
Fatty-acid-CoA ligase (hexadecenoate transport via vectoral Co-A coupling) | H+ [periplasm] + Hexadecenoate (n-C16:1) [periplasm] + ATP [cytosol] + Coenzyme A [cytosol] -> Hexadecenoyl-CoA (n-C16:1CoA) [cytosol] + AMP [cytosol] + H+ [cytosol] + Diphosphate [cytosol] | several | - | ECSP_2377 or ECSP_2268 | -
Fatty-acid-CoA thioesterase (hexadecenoate) | Hexadecenoyl-CoA (n-C16:1CoA) + H2O -> H+ + Hexadecenoate (n-C16:1) + Coenzyme A | cytosol | - | ECSP_0520 | -
Fatty-acid-CoA ligase (octadecanoate transport via vectoral Co-A coupling) | H+ [periplasm] + octadecanoate (n-C18:0) [periplasm] + ATP [cytosol] + Coenzyme A [cytosol] -> Stearoyl-CoA (n-C18:0CoA) [cytosol] + Diphosphate [cytosol] + AMP [cytosol] + H+ [cytosol] | several | - | ECSP_2268 or ECSP_2377 | -
Fatty-acid-CoA thioesterase (octadecanoate) | Stearoyl-CoA (n-C18:0CoA) + H2O -> octadecanoate (n-C18:0) + H+ + Coenzyme A | cytosol | 3.1.2.2 | ECSP_0520 | -
Fatty-acid-CoA ligase (octadecenoate transport via vectoral Co-A coupling) | ATP [cytosol] + H+ [periplasm] + octadecenoate (n-C18:1) [periplasm] + Coenzyme A [cytosol] -> H+ [cytosol] + Octadecenoyl-CoA (n-C18:1CoA) [cytosol] + AMP [cytosol] + Diphosphate [cytosol] | several | - | ECSP_2377 or ECSP_2268 | -
Fatty-acid-CoA thioesterase (octadecenoate) | Octadecenoyl-CoA (n-C18:1CoA) + H2O -> H+ + octadecenoate (n-C18:1) + Coenzyme A | cytosol | - | ECSP_0520 | -
Fatty-acid-CoA ligase (hexanoate transport via vectoral Co-A coupling) | Hexanoate (n-C6:0) [periplasm] + H+ [periplasm] + ATP [cytosol] + Coenzyme A [cytosol] -> Hexanoyl-CoA (n-C6:0CoA) [cytosol] + AMP [cytosol] + H+ [cytosol] + Diphosphate [cytosol] | several | - | ECSP_2377 or ECSP_2268 | -
Fatty-acid-CoA thioesterase (hexanoate) | Hexanoyl-CoA (n-C6:0CoA) + H2O -> H+ + Hexanoate (n-C6:0) + Coenzyme A | cytosol | - | ECSP_0520 | -
Fatty-acid-CoA ligase (octanoate transport via vectoral Co-A coupling) | H+ [periplasm] + ATP [cytosol] + octanoate (n-C8:0) [periplasm] + Coenzyme A [cytosol] -> Diphosphate [cytosol] + Octanoyl-CoA (n-C8:0CoA) [cytosol] + AMP [cytosol] + H+ [cytosol] | several | - | ECSP_2377 or ECSP_2268 | -
Fatty-acid-CoA thioesterase (octanoate) | H2O + Octanoyl-CoA (n-C8:0CoA) -> octanoate (n-C8:0) + Coenzyme A + H+ | cytosol | - | ECSP_0520 | -
Glucosamine-1-phosphate N-acetyltransferase | D-Glucosamine 1-phosphate + Acetyl-CoA -> H+ + N-Acetyl-D-glucosamine 1-phosphate + Coenzyme A | cytosol | 2.3.1.157, 2.3.1.4 | ECSP_4780 | -
UDP-N-acetylglucosamine diphosphorylase | UTP + N-Acetyl-D-glucosamine 1-phosphate + H+ -> Diphosphate + UDP-N-acetyl-D-glucosamine | cytosol | 2.7.7.23 | ECSP_4780 | -
UDP-N-acetylglucosamine:undecaprenylphosphate N-acetylglucosamine -1-phosphate transferase | UDP-N-acetyl-D-glucosamine + Undecaprenyl phosphate -> Undecaprenyl diphospho N-acetyl-glucosamine + UMP | cytosol | - | ECSP_4832 | -
UDP-N-acetyl-D-mannosaminuronic acid transferase | Undecaprenyl diphospho N-acetyl-glucosamine + UDP-N-acetyl-D-mannosaminouronate -> UDP + Undecaprenyl-diphospho-N-acetylglucosamine-N-acetylmannosaminuronate + H+ | cytosol | 2.4.1.180 | ECSP_4843 | -
DTDP-N-4-acetamido-4,6-dideoxy-D-galactose transferase | Undecaprenyl-diphospho-N-acetylglucosamine-N-acetylmannosaminuronate + dTDP-4-acetamido-4,6-dideoxy-D-galactose -> H+ + Undecaprenyl-diphospho N-acetylglucosamine-N-acetylmannosaminuronate-N-acetamido-4,6-dideoxy-D-galactose + dTDP | cytosol | 2.4.1.325 | ECSP_4841 | -
UDP-N-acetylglucosamine 2-epimerase | UDP-N-acetyl-D-glucosamine <-> UDP-N-acetyl-D-mannosamine | cytosol | 5.1.3.14 | ECSP_4834 | -
UDP-N-acetyl-D-mannosamine oxidoreductase | H2O + UDP-N-acetyl-D-mannosamine + 2 Nicotinamide adenine dinucleotide -> 2 Nicotinamide adenine dinucleotide - reduced + UDP-N-acetyl-D-mannosaminouronate + 3 H+ | cytosol | 1.1.1.336 | ECSP_4835 | -
UDP-N-acetylglucosamine 1-carboxyvinyltransferase | UDP-N-acetyl-D-glucosamine + Phosphoenolpyruvate -> Phosphate + UDP-N-acetyl-3-O-(1-carboxyvinyl)-D-glucosamine | cytosol | 2.5.1.7 | ECSP_4164 | -
UDP-N-acetylenolpyruvoylglucosamine reductase | H+ + Nicotinamide adenine dinucleotide phosphate - reduced + UDP-N-acetyl-3-O-(1-carboxyvinyl)-D-glucosamine -> UDP-N-acetylmuramate + Nicotinamide adenine dinucleotide phosphate | cytosol | 1.3.1.98 | ECSP_5043 | -
UDP-N-acetylmuramoyl-L-alanine synthetase | UDP-N-acetylmuramate + L-Alanine + ATP -> H+ + UDP-N-acetylmuramoyl-L-alanine + ADP + Phosphate | cytosol | 6.3.2.8 | ECSP_0094 | -
UDP-N-acetylmuramoyl-L-alanyl-D-glutamate synthetase | D-Glutamate + UDP-N-acetylmuramoyl-L-alanine + ATP -> H+ + Phosphate + ADP + UDP-N-acetylmuramoyl-L-alanyl-D-glutamate | cytosol | 6.3.2.9 | ECSP_0091 | -
UDP-N-acetylmuramoyl-L-alanyl-D-glutamyl-meso-2,6-diaminopimelate synthetase | ATP + UDP-N-acetylmuramoyl-L-alanyl-D-glutamate + meso-2,6-Diaminoheptanedioate -> ADP + H+ + UDP-N-acetylmuramoyl-L-alanyl-D-gamma-glutamyl-meso-2,6-diaminopimelate + Phosphate | cytosol | 6.3.2.13 | ECSP_0088 | -
Glucose-1-phosphate thymidylyltransferase | dTTP + D-Glucose 1-phosphate + H+ -> dTDPglucose + Diphosphate | cytosol | 2.7.7.24 | ECSP_4837 | -
DTDPglucose 4,6-dehydratase | dTDPglucose -> dTDP-4-dehydro-6-deoxy-D-glucose + H2O | cytosol | 4.2.1.46 | ECSP_4836 or ECSP_4836 | -
DTDP-4-amino-4,6-dideoxy-D-glucose transaminase | L-Glutamate + dTDP-4-dehydro-6-deoxy-D-glucose -> dTDP-4-amino-4,6-dideoxy-D-galactose + 2-Oxoglutarate | cytosol | 2.6.1.59 | ECSP_4839 | -
DTDP-4-amino-4,6-dideoxy-D-glucose acetyltransferase | dTDP-4-amino-4,6-dideoxy-D-galactose + Acetyl-CoA -> dTDP-4-acetamido-4,6-dideoxy-D-galactose + Coenzyme A + H+ | cytosol | 2.3.1.210 | ECSP_4838 | -
UTP-glucose-1-phosphate uridylyltransferase (irreversible) | UTP + H+ + D-Glucose 1-phosphate -> Diphosphate + UDPglucose | cytosol | 2.7.7.64, 2.7.7.9 | ECSP_1628 | -
UDPglucose 6-dehydrogenase | H2O + UDPglucose + 2 Nicotinamide adenine dinucleotide -> UDP-D-glucuronate + 3 H+ + 2 Nicotinamide adenine dinucleotide - reduced | cytosol | 1.1.1.22 | ECSP_2779 | -
Glutamine-fructose-6-phosphate transaminase | D-Fructose 6-phosphate + L-Glutamine -> D-Glucosamine 6-phosphate + L-Glutamate | cytosol | 2.6.1.16 | ECSP_4779 | -
Phosphoglucosamine mutase | D-Glucosamine 1-phosphate <-> D-Glucosamine 6-phosphate | cytosol | 5.4.2.10 | ECSP_4151 | -
Glutamate racemase | D-Glutamate <-> L-Glutamate | cytosol | 5.1.1.3 | ECSP_5038 | -
Myo-inositol 1-phosphatase | H2O + 1D-myo-Inositol 1-phosphate -> myo-Inositol + Phosphate | cytosol | 3.1.3.25 | ECSP_3477 | -
Undecaprenyl-diphosphatase | Undecaprenyl diphosphate + H2O -> H+ + Phosphate + Undecaprenyl phosphate | cytosol | - | ECSP_0941 or ECSP_1798 or ECSP_4030 | -
Undecaprenyl phosphate 4-amino-4-deoxy L-arabinose synthase | Undecaprenyl phosphate + uridine 5''-diphospho-{beta}-4-deoxy-4-amino-L-arabinose -> UDP + undecaprenyl phosphate-4-amino-4-deoxy-L-arabinose | cytosol | - | ECSP_3131 | -
Undecaprenyl-diphosphatase (periplasm) | H2O + Undecaprenyl diphosphate -> Phosphate + H+ + Undecaprenyl phosphate | periplasm | - | ECSP_1798 or ECSP_4030 or ECSP_0941 | -
GDP-4-dehydro-6-deoxy-D-mannose epimerase | GDP-4-dehydro-6-deoxy-D-mannose -> GDP-4-oxo-L-fucose | cytosol | 5 | ECSP_2807 | -
GDP-4-oxo-L-fucose reductase | Nicotinamide adenine dinucleotide phosphate - reduced + GDP-4-oxo-L-fucose + H+ -> Nicotinamide adenine dinucleotide phosphate + GDP-L-fucose | cytosol | 1.1.1.271 | ECSP_2807 | -
GDP-mannose mannosyl hydrolase | H2O + GDP-D-mannose -> D-Mannose + GDP + H+ | cytosol | - | ECSP_2806 | -
GDP-mannose phyrophosphatase | H2O + GDP-D-mannose -> 2 H+ + GMP + D-Mannose 1-phosphate | cytosol | 3.6.1.-, 3.6.1.21 | ECSP_3405 | -
Mannose-1-phosphate guanylyltransferase (GDP) | D-Mannose 1-phosphate + GDP + H+ -> GDP-D-mannose + Phosphate | cytosol | 2.7.7.22 | ECSP_2804 | -
GDP-D-mannose dehydratase | GDP-D-mannose -> GDP-4-dehydro-6-deoxy-D-mannose + H2O | cytosol | 4.2.1.47 | ECSP_2808 | -

Subsystem: Cell Envelope Biosynthesis